Model Exported from COBRA Toolbox (HaijiaoShi/BIM): Valine, leucine and isoleucine biosynthesis
Organism: an organism or community that the file does not name
4 reactions and 5 genes.
The model file names no subsystems; reactions are grouped by the subsystem or pathway that their identifiers have in BiGG, VMH, KEGG or MetaCyc, so a group may be only a fragment of its pathway.

1. L-threonine ammonia-lyase (2-oxobutanoate-forming) (TAL), EC 4.3.1.19
   L-Threonine → 2-Oxobutanoate + Ammonium  (cytosol)
   Genes: RTMO03186 or RTMO00786 or RTMO02095 or RTMO05351

2. (R)-2,3-Dihydroxy-3-methylpentanoate:NADP+ oxidoreductase (isomerizing) (KARI_23dhmp), EC 1.1.1.86
   (R)-3-Hydroxy-3-methyl-2-oxopentanoate + 2 H+ + NADPH → (R)-2,3-Dihydroxy-3-methylpentanoate + NADP+  (cytosol)
   Genes: RTMO02720

3. (S)-2-Aceto-2-hydroxybutanoate:NADP+ oxidoreductase (isomerizing) (KARI), EC 1.1.1.86, 5.4.99.3
   (S)-2-Aceto-2-hydroxybutanoate → (R)-3-Hydroxy-3-methyl-2-oxopentanoate + H+  (cytosol)
   Genes: RTMO02720

4. (S)-2-Aceto-2-hydroxybutanoate:NADP+ oxidoreductase (isomerizing) (reversible) (No1) (KARI_REV_No1), EC 1.1.1.86, 5.4.99.3
   (R)-3-Hydroxy-3-methyl-2-oxopentanoate + H+ + 0.036771 prot_AOT13_RS09330 → (S)-2-Aceto-2-hydroxybutanoate  (cytosol)
   Genes: RTMO02720

Genes: RTMO03186, RTMO00786, RTMO02095, RTMO05351, RTMO02720